2702.457 (emmamglass/bacterialvaginosis_interactions): Starch and sucrose metabolism
Organism: Gardnerella vaginalis
7 reactions and 9 genes.
The model file names no subsystems; reactions are grouped by the subsystem or pathway that their identifiers have in BiGG, VMH, KEGG or MetaCyc, so a group may be only a fragment of its pathway.
Identifiers like gwc:GWCH70_0704 are KEGG genes, often of other species, which seem to stand in for this genome's matching genes.

1. maltose glucohydrolase (rxn32595_c), EC 3.2.1.20
   Maltose + H2O <-> 2 ALPHA-D-GLUCOSE  (cytosol)
   Genes: gwc:GWCH70_0704 or psn:Pedsa_0519

2. R06088 (rxn28256_c), EC 3.2.1.20, 3.2.1.26, 3.2.1.48
   H2O + Sucrose <-> FRUCTOSE + ALPHA-D-GLUCOSE  (cytosol)
   Genes: gwc:GWCH70_0704 or psn:Pedsa_0519

3. Isomaltose 6-alpha-D-glucanohydrolase (rxn15233_c), EC 3.2.1.10
   Brachiose + H2O <-> beta-D-Glucose + ALPHA-D-GLUCOSE  (cytosol)
   Genes: gva:HMPREF0424_1332

4. Hexokinase (rxn38344_c), EC 2.7.1.1, 2.7.1.4
   ATP + FRUCTOSE <-> ADP + H+ + 6-O-phosphonato-beta-D-fructofuranose  (cytosol)
   Genes: gva:HMPREF0424_0462

5. 1,4-alpha-D-Glucan:orthophosphate alpha-D-glucosyltransferase (rxn31426_c), EC 2.4.1.1
   Glucose-1-phosphate + Amylose <-> Starch + Phosphate  (cytosol)
   Genes: gva:HMPREF0424_1298 or gva:HMPREF0424_1299 or gva:HMPREF0424_0251

6. beta-D-Glucose 1-phosphate 1,6-phosphomutase (rxn01967_c), EC 5.4.2.6
   beta-D-Glucose 1-phosphate <-> beta-D-Glucose 6-phosphate  (cytosol)
   Genes: aarg:Aargi30884_05980

7. Maltose alpha-D-glucosylmutase (rxn15226_c), EC 5.4.99.16
   Maltose <-> TRHL  (cytosol)
   Genes: gva:HMPREF0424_1294

Genes: gwc:GWCH70_0704, psn:Pedsa_0519, gva:HMPREF0424_1298, gva:HMPREF0424_1299, gva:HMPREF0424_0251, aarg:Aargi30884_05980, gva:HMPREF0424_0462, gva:HMPREF0424_1294, gva:HMPREF0424_1332